Cardiolipin Biosynthesis CL(15:0/i-15:0/17:0/21:0) (SMP0300902)

Organism: Mus musculus
Category: Metabolite Pathway / Metabolic

Description
Cardiolipin (CL) is an important component of the inner mitochondrial membrane where it constitutes about 20% of the total lipid composition. It is essential for the optimal function of numerous enzymes that are involved in mitochondrial energy metabolism (Wikipedia). Cardiolipin biosynthesis occurs mainly in the mitochondria, but there also exists an alternative synthesis route for CDP-diacylglycerol that takes place in the endoplasmic reticulum. This second route may supplement this pathway. All membrane-localized enzymes are coloured dark green in the image. First, dihydroxyacetone phosphate (or glycerone phosphate) from glycolysis is used by the cytosolic enzyme glycerol-3-phosphate dehydrogenase [NAD(+)] to synthesize sn-glycerol 3-phosphate. Second, the mitochondrial outer membrane enzyme glycerol-3-phosphate acyltransferase esterifies an acyl-group to the sn-1 position of sn-glycerol 3-phosphate to form 1-acyl-sn-glycerol 3-phosphate (lysophosphatidic acid or LPA). Third, the enzyme 1-acyl-sn-glycerol-3-phosphate acyltransferase converts LPA into phosphatidic acid (PA or 1,2-diacyl-sn-glycerol 3-phosphate) by esterifying an acyl-group to the sn-2 position of the glycerol backbone. PA is then transferred to the inner mitochondrial membrane to continue cardiolipin synthesis. Fourth, magnesium-dependent phosphatidate cytidylyltransferase catalyzes the conversion of PA into CDP-diacylglycerol. Fifth, CDP-diacylglycerol--glycerol-3-phosphate 3-phosphatidyltransferase synthesizes phosphatidylglycerophosphate (PGP). Sixth, phosphatidylglycerophosphatase and protein-tyrosine phosphatase dephosphorylates PGP to form phosphatidylglycerol (PG). Last, cardiolipin synthase catalyzes the synthesis of cardiolipin by transferring a phosphatidyl group from a second CDP-diacylglycerol to PG. It requires a divalent metal cation cofactor.

References
PMID 3027100, PMID 3755721, PMID 3015943, PMID 1721057, PMID 16682971, PMID 16141072